CA1 (SystemsBioinformatics/pub-data): Pyrimidine metabolism
Organism: Pseudomonas putida KT2440
3 reactions and 1 gene.
The model file names no subsystems; reactions are grouped by the subsystem or pathway that their identifiers have in BiGG, VMH, KEGG or MetaCyc, so a group may be only a fragment of its pathway.

1. DCMP deaminase, EC 3.5.4.12
   H2O + H+ + DCMP ⇌ Ammonium + DUMP  (cytosol)
   Note: MetaNetX (MNX) Equation: MNXR82164

2. DCTP deaminase, EC 3.5.4.13
   H2O + H+ + CTP → Ammonium + UTP  (cytosol)
   Genes: PP_1100
   Note: MetaNetX (MNX) Equation: MNXR82167

3. Pyruvate kinase(5), EC 2.7.1.40
   H+ + IDP + Phosphoenolpyruvate → Pyruvate + ITP  (cytosol)
   Note: MetaNetX (MNX) Equation: MNXR73683
KEGG Reaction: R00724